Fatty acid desaturation (even-chain) in Homo sapiens
Subsystem of Generic genome-scale metabolic model of Homo sapiens (QuantitativeBiology/ai-hackathon-humangem), a genome-scale metabolic model of Homo sapiens. It holds 12 reactions and 5 genes.

1. stearoyl-CoA 9-desaturase (myristoyl-CoA) (MAR02281), EC 1.14.19.1
   H+ + myristoyl-CoA + NADPH + O2 => (9E)-tetradecenoyl-CoA + 2 H2O + NADP+  (cytosol)
   Genes: SCD or SCD5

2. stearoyl-CoA 9-desaturase (myristoyl-CoA) (MAR02282), EC 1.14.19.1
   H+ + myristoyl-CoA + NADPH + O2 => (7Z)-tetradecenoyl-CoA + 2 H2O + NADP+  (cytosol)
   Genes: SCD or SCD5

3. stearoyl-CoA 9-desaturase (myristoyl-CoA) (MAR02284), EC 1.14.19.1
   H+ + myristoyl-CoA + NADPH + O2 => 5-tetradecenoyl-CoA + 2 H2O + NADP+  (cytosol)
   Genes: SCD or SCD5

4. stearoyl-CoA 9-desaturase (palmitoyl-CoA) (MAR02286), EC 1.14.19.1
   H+ + NADPH + O2 + palmitoyl-CoA => 2 H2O + NADP+ + palmitoleoyl-CoA  (cytosol)
   Genes: SCD or SCD5

5. stearoyl-CoA 9-desaturase (palmitoyl-CoA) (MAR02287), EC 1.14.19.1
   H+ + NADPH + O2 + palmitoyl-CoA => 7-hexadecenoyl-CoA + 2 H2O + NADP+  (cytosol)
   Genes: SCD or SCD5

6. stearoyl-CoA 9-desaturase (stearoyl-CoA) (MAR02292), EC 1.14.19.1
   H+ + NADPH + O2 + stearoyl-CoA => (13Z)-octadecenoyl-CoA + 2 H2O + NADP+  (cytosol)
   Genes: SCD or SCD5

7. stearoyl-CoA 9-desaturase (stearoyl-CoA) (MAR02293), EC 1.14.19.1
   H+ + NADPH + O2 + stearoyl-CoA => cis-vaccenoyl-CoA + 2 H2O + NADP+  (cytosol)
   Genes: SCD or SCD5

8. stearoyl-CoA 9-desaturase (stearoyl-CoA) (MAR02294), EC 1.14.19.1
   H+ + NADPH + O2 + stearoyl-CoA => 2 H2O + NADP+ + oleoyl-CoA  (cytosol)
   Genes: SCD or SCD5

9. fatty acid desaturase (oleoyl-CoA) (MAR02359), EC 1.14.19.-
   H+ + NADPH + O2 + oleoyl-CoA => (6Z,9Z)-octadecadienoyl-CoA + 2 H2O + NADP+  (cytosol)
   Genes: FADS2 or FADS1 or FADS3

10. stearoyl-CoA 9-desaturase (stearoyl-CoA) (MAR02295), EC 1.14.19.1
   H+ + NADPH + O2 + stearoyl-CoA => (9E)-octadecenoyl-CoA + 2 H2O + NADP+  (cytosol)
   Genes: SCD or SCD5

11. stearoyl-CoA 9-desaturase (stearoyl-CoA) (MAR02296), EC 1.14.19.1
   H+ + NADPH + O2 + stearoyl-CoA => (7Z)-octadecenoyl-CoA + 2 H2O + NADP+  (cytosol)
   Genes: SCD or SCD5

12. fatty acid desaturase ((8Z,11Z)-eicosadienoyl-CoA) (MAR02365), EC 1.14.19.-
   (8Z,11Z)-eicosadienoyl-CoA + H+ + NADPH + O2 => (5Z,8Z,11Z)-eicosatrienoyl-CoA + 2 H2O + NADP+  (cytosol)
   Genes: FADS2 or FADS1 or FADS3

Genes: SCD, SCD5, FADS2, FADS1, FADS3